AGORA2 Lachnospiraceae bacterium 7 1 58FAA: Phenylalanine metabolism
Organism: Lachnospiraceae bacterium 7 1 58FAA
10 reactions and 12 genes.
Reactions are grouped by the subsystem they have in other AGORA2 strains.

reaction | equation | compartment | EC | gene rule | PMID
3-deoxy-D-arabino-heptulosonate 7-phosphate synthetase | D-Erythrose 4-phosphate + H2O + Phosphoenolpyruvate => 2-Dehydro-3-deoxy-D-arabino-heptonate 7-phosphate + phosphate | cytoplasm | 4.1.2.15 | (HMPREF0995_RS05235 or HMPREF0995_RS08735) and unknown genes | -
3-dehydroquinate synthase | 2-Dehydro-3-deoxy-D-arabino-heptonate 7-phosphate => 3-Dehydroquinate + phosphate | cytoplasm | 4.2.3.4 | HMPREF0995_RS08740 | -
3-dehydroquinate dehydratase, irreversible | 3-Dehydroquinate => 3-Dehydroshikimate + H2O | cytoplasm | 4.2.1.10 | HMPREF0995_RS08770 | -
shikimate dehydrogenase | 3-Dehydroshikimate + H+ + NADPH <=> NADP+ + Shikimate | cytoplasm | 1.1.1.25 | HMPREF0995_RS29080 or HMPREF0995_RS31095 | -
shikimate kinase | ATP + Shikimate => ADP + H+ + Shikimate 5-phosphate | cytoplasm | 2.7.1.71 | HMPREF0995_RS03360 or HMPREF0995_RS08765 | -
3-phosphoshikimate 1-carboxyvinyltransferase | Phosphoenolpyruvate + Shikimate 5-phosphate <=> 5-O-(1-Carboxyvinyl)-3-phosphoshikimate + phosphate | cytoplasm | 2.5.1.19 | HMPREF0995_RS08745 | -
chorismate synthase | 5-O-(1-Carboxyvinyl)-3-phosphoshikimate => chorismate + phosphate | cytoplasm | 4.2.3.5 | HMPREF0995_RS08750 | -
L-arogenate:2-oxoglutarate aminotransferase | L-Arogenate + Oxaloacetate <=> L-aspartate + Prephenate | cytoplasm | 2.6.1.57 | HMPREF0995_RS17245 | -
prephenate dehydratase | H+ + Prephenate => CO2 + H2O + keto-phenylpyruvate | cytoplasm | 4.2.1.51 | HMPREF0995_RS08760 | -
Phenylalanine Transaminase | 2-Oxoglutarate + L-phenylalanine <=> L-glutamate + keto-phenylpyruvate | cytoplasm | 2.6.1.1, 2.6.1.42, 2.6.1.5, 2.6.1.57, 2.6.1.58, 2.6.1.9 | HMPREF0995_RS17245 and unknown gene | -